One subsystem of C_difficile_630 (cumbof/muODE), a genome-scale metabolic model of an organism or community that the file does not name: 5 reactions and 1 gene.

1. Raffinose fructohydrolase, EC 3.2.1.26, 3.2.1.48
   H2O + Melitose → D-Fructose + Melibiose  (cytosol)
   Genes: NC_009089_1_1868

2. Stachyose fructohydrolase, EC 3.2.1.26, 3.2.1.48
   H2O + Stachyose → D-Fructose + Manninotriose  (cytosol)
   Genes: NC_009089_1_1868

3. Sucrose 6-phosphate fructohydrolase, EC 3.2.1.26, 3.2.1.48
   H2O + 6-Phosphosucrose → D-glucose-6-phosphate + D-Fructose  (cytosol)
   Genes: NC_009089_1_1868

4. sucrose alpha-glucohydrolase, EC 3.2.1.26, 3.2.1.48
   H2O + Sucrose → ALPHA-D-GLUCOSE + FRUCTOSE  (cytosol)
   Genes: NC_009089_1_1868

5. R06102, EC 3.2.1.26, 3.2.1.48
   H2O + 6-Phosphosucrose → 6-O-phosphonato-alpha-D-glucopyranose + FRUCTOSE  (cytosol)
   Genes: NC_009089_1_1868

Subsystem: inulin degradation